One subsystem of SRR9220241.asm1 (Gibbons-Lab/2021_microbiome_course_data), a genome-scale metabolic model of an organism or community that the file does not name: 200 reactions and 96 genes (part 2 of 2).
The model file names no subsystems; reactions are grouped by the subsystem or pathway that their identifiers have in BiGG, VMH, KEGG or MetaCyc, so a group may be only a fragment of its pathway.

- H+ [periplasm] + Manganese [periplasm] -> H+ [cytosol] + Manganese [cytosol]. Manganese (Mn+2) transport in via proton symport (periplasm), encoded by k141_0_496 or k141_10_46. Rhea 29007, 29008; MetaNetX MNXR101681.
- NMN [periplasm] -> NMN [cytosol]. NMN permease (periplasm), encoded by k141_0_413. Rhea 28482, 28483; MetaNetX MNXR101972.
- ATP [cytosol] + H2O [cytosol] + Nitrate [periplasm] -> ADP [cytosol] + H+ [cytosol] + Nitrate [cytosol] + Phosphate [cytosol]. Nitrate transport via ABC system (periplasm) (EC 3.6.3.26), encoded by k141_0_260 or k141_0_537 or (k141_0_260 and k141_18_233). Rhea 13181, 13182; MetaNetX MNXR101991.
- ATP [cytosol] + H2O [cytosol] + Ornithine [periplasm] -> ADP [cytosol] + H+ [cytosol] + Ornithine [cytosol] + Phosphate [cytosol]. Ornithine transport via ABC system (periplasm) (EC 3.6.3.21), encoded by k141_4_4 or (k141_0_131 and k141_18_507) or (k141_0_131 and k141_4_4) or (k141_18_506 and k141_18_507) or (k141_0_127 and k141_0_34 and k141_11_15) or (k141_0_131 and k141_18_505 and k141_18_507). Rhea 29883, 29884; MetaNetX MNXR102222.
- ATP [cytosol] + H2O [cytosol] + 1,2-didodecanoyl-sn-glycerol 3-phosphate [cytosol] -> ADP [cytosol] + H+ [cytosol] + 1,2-didodecanoyl-sn-glycerol 3-phosphate [periplasm] + Phosphate [cytosol]. Phosphatidate transport via ABC system (n-C12:0, periplasm), encoded by k141_13_13 or k141_13_14. MetaNetX MNXR102304.
- ATP [cytosol] + H2O [cytosol] + 1,2-ditetradecanoyl-sn-glycerol 3-phosphate [cytosol] -> ADP [cytosol] + H+ [cytosol] + 1,2-ditetradecanoyl-sn-glycerol 3-phosphate [periplasm] + Phosphate [cytosol]. Phosphatidate transport via ABC system (n-C14:0, periplasm), encoded by k141_13_13 or k141_13_14. MetaNetX MNXR102305.
- ATP [cytosol] + H2O [cytosol] + 1,2-ditetradec-7-enoyl-sn-glycerol 3-phosphate [cytosol] -> ADP [cytosol] + H+ [cytosol] + 1,2-ditetradec-7-enoyl-sn-glycerol 3-phosphate [periplasm] + Phosphate [cytosol]. Phosphatidate transport via ABC system (n-C14:1, periplasm), encoded by k141_13_13 or k141_13_14. MetaNetX MNXR102306.
- ATP [cytosol] + H2O [cytosol] + 1,2-dihexadecanoyl-sn-glycerol 3-phosphate [cytosol] -> ADP [cytosol] + H+ [cytosol] + 1,2-dihexadecanoyl-sn-glycerol 3-phosphate [periplasm] + Phosphate [cytosol]. Phosphatidate transport via ABC system (n-C16:0, periplasm), encoded by k141_13_13 or k141_13_14. MetaNetX MNXR102307.
- ATP [cytosol] + H2O [cytosol] + 1,2-dihexadec-9-enoyl-sn-glycerol 3-phosphate [cytosol] -> ADP [cytosol] + H+ [cytosol] + 1,2-dihexadec-9-enoyl-sn-glycerol 3-phosphate [periplasm] + Phosphate [cytosol]. Phosphatidate transport via ABC system (n-C16:1, periplasm), encoded by k141_13_13 or k141_13_14. MetaNetX MNXR102308.
- ATP [cytosol] + H2O [cytosol] + 1,2-dioctadecanoyl-sn-glycerol 3-phosphate [cytosol] -> ADP [cytosol] + H+ [cytosol] + 1,2-dioctadecanoyl-sn-glycerol 3-phosphate [periplasm] + Phosphate [cytosol]. Phosphatidate transport via ABC system (n-C18:0, periplasm), encoded by k141_13_13 or k141_13_14. MetaNetX MNXR102309.
- ATP [cytosol] + H2O [cytosol] + 1,2-dioctadec-11-enoyl-sn-glycerol 3-phosphate [cytosol] -> ADP [cytosol] + H+ [cytosol] + 1,2-dioctadec-11-enoyl-sn-glycerol 3-phosphate [periplasm] + Phosphate [cytosol]. Phosphatidate transport via ABC system (n-C18:1, periplasm), encoded by k141_13_13 or k141_13_14. MetaNetX MNXR102310.
- ATP [cytosol] + H2O [cytosol] + Phosphatidylethanolamine (didodecanoyl, n-C12:0) [cytosol] -> ADP [cytosol] + H+ [cytosol] + Phosphatidylethanolamine (didodecanoyl, n-C12:0) [periplasm] + Phosphate [cytosol]. Phosphatidylethanolamine transport via ABC system (n-C12:0, periplasm), encoded by k141_13_13 or k141_13_14. MetaNetX MNXR102441.
- ATP [cytosol] + H2O [cytosol] + Phosphatidylethanolamine (ditetradecanoyl, n-C14:0) [cytosol] -> ADP [cytosol] + H+ [cytosol] + Phosphatidylethanolamine (ditetradecanoyl, n-C14:0) [periplasm] + Phosphate [cytosol]. Phosphatidylethanolamine transport via ABC system (n-C14:0, periplasm), encoded by k141_13_13 or k141_13_14. MetaNetX MNXR102442.
- ATP [cytosol] + H2O [cytosol] + Phosphatidylethanolamine (ditetradec-7-enoyl, n-C14:1) [cytosol] -> ADP [cytosol] + H+ [cytosol] + Phosphatidylethanolamine (ditetradec-7-enoyl, n-C14:1) [periplasm] + Phosphate [cytosol]. Phosphatidylethanolamine transport via ABC system (n-C14:1, periplasm), encoded by k141_13_13 or k141_13_14. MetaNetX MNXR102443.
- ATP [cytosol] + H2O [cytosol] + Phosphatidylethanolamine (dihexadecanoyl, n-C16:0) [cytosol] -> ADP [cytosol] + H+ [cytosol] + Phosphatidylethanolamine (dihexadecanoyl, n-C16:0) [periplasm] + Phosphate [cytosol]. Phosphatidylethanolamine transport via ABC system (n-C16:0, periplasm), encoded by k141_13_13 or k141_13_14. MetaNetX MNXR102444.
- ATP [cytosol] + H2O [cytosol] + Phosphatidylethanolamine (dihexadec-9enoyl, n-C16:1) [cytosol] -> ADP [cytosol] + H+ [cytosol] + Phosphatidylethanolamine (dihexadec-9enoyl, n-C16:1) [periplasm] + Phosphate [cytosol]. Phosphatidylethanolamine transport via ABC system (n-C16:1, periplasm), encoded by k141_13_13 or k141_13_14. MetaNetX MNXR102445.
- ATP [cytosol] + H2O [cytosol] + Phosphatidylethanolamine (dioctadecanoyl, n-C18:0) [cytosol] -> ADP [cytosol] + H+ [cytosol] + Phosphatidylethanolamine (dioctadecanoyl, n-C18:0) [periplasm] + Phosphate [cytosol]. Phosphatidylethanolamine transport via ABC system (n-C18:0, periplasm), encoded by k141_13_13 or k141_13_14. MetaNetX MNXR102450.
- ATP [cytosol] + H2O [cytosol] + Phosphatidylethanolamine (dioctadec-11-enoyl, n-C18:1) [cytosol] -> ADP [cytosol] + H+ [cytosol] + Phosphatidylethanolamine (dioctadec-11-enoyl, n-C18:1) [periplasm] + Phosphate [cytosol]. Phosphatidylethanolamine transport via ABC system (n-C18:1, periplasm), encoded by k141_13_13 or k141_13_14. MetaNetX MNXR102459.
- ATP [cytosol] + H2O [cytosol] + Phosphatidylglycerol (didodecanoyl, n-C12:0) [cytosol] -> ADP [cytosol] + H+ [cytosol] + Phosphatidylglycerol (didodecanoyl, n-C12:0) [periplasm] + Phosphate [cytosol]. Phosphatidylglycerol transport via ABC system (n-C12:0, periplasm), encoded by k141_13_13 or k141_13_14. MetaNetX MNXR102516.
- ATP [cytosol] + H2O [cytosol] + Phosphatidylglycerol (ditetradecanoyl, n-C14:0) [cytosol] -> ADP [cytosol] + H+ [cytosol] + Phosphatidylglycerol (ditetradecanoyl, n-C14:0) [periplasm] + Phosphate [cytosol]. Phosphatidylglycerol transport via ABC system (n-C14:0, periplasm), encoded by k141_13_13 or k141_13_14. MetaNetX MNXR102517.
- ATP [cytosol] + H2O [cytosol] + Phosphatidylglycerol (ditetradec-7-enoyl, n-C14:1) [cytosol] -> ADP [cytosol] + H+ [cytosol] + Phosphatidylglycerol (ditetradec-7-enoyl, n-C14:1) [periplasm] + Phosphate [cytosol]. Phosphatidylglycerol transport via ABC system (n-C14:1, periplasm), encoded by k141_13_13 or k141_13_14. MetaNetX MNXR102518.
- ATP [cytosol] + H2O [cytosol] + Phosphatidylglycerol (dihexadecanoyl, n-C16:0) [cytosol] -> ADP [cytosol] + H+ [cytosol] + Phosphatidylglycerol (dihexadecanoyl, n-C16:0) [periplasm] + Phosphate [cytosol]. Phosphatidylglycerol transport via ABC system (n-C16:0, periplasm), encoded by k141_13_13 or k141_13_14. MetaNetX MNXR102519.
- ATP [cytosol] + H2O [cytosol] + Phosphatidylglycerol (dihexadec-9-enoyl, n-C16:1) [cytosol] -> ADP [cytosol] + H+ [cytosol] + Phosphatidylglycerol (dihexadec-9-enoyl, n-C16:1) [periplasm] + Phosphate [cytosol]. Phosphatidylglycerol transport via ABC system (n-C16:1, periplasm), encoded by k141_13_13 or k141_13_14. MetaNetX MNXR102520.
- ATP [cytosol] + H2O [cytosol] + Phosphatidylglycerol (dioctadecanoyl, n-C18:0) [cytosol] -> ADP [cytosol] + H+ [cytosol] + Phosphatidylglycerol (dioctadecanoyl, n-C18:0) [periplasm] + Phosphate [cytosol]. Phosphatidylglycerol transport via ABC system (n-C18:0, periplasm), encoded by k141_13_13 or k141_13_14. MetaNetX MNXR102521.
- ATP [cytosol] + H2O [cytosol] + Phosphatidylglycerol (dioctadec-11-enoyl, n-C18:1) [cytosol] -> ADP [cytosol] + H+ [cytosol] + Phosphatidylglycerol (dioctadec-11-enoyl, n-C18:1) [periplasm] + Phosphate [cytosol]. Phosphatidylglycerol transport via ABC system (n-C18:1, periplasm), encoded by k141_13_13 or k141_13_14. MetaNetX MNXR102524.
- ATP [cytosol] + H2O [cytosol] + Phosphatidylglycerophosphate (didodecanoyl, n-C12:0) [cytosol] -> ADP [cytosol] + H+ [cytosol] + Phosphatidylglycerophosphate (didodecanoyl, n-C12:0) [periplasm] + Phosphate [cytosol]. Phosphatidylglycerophosphate transport via ABC system (n-C12:0, periplasm), encoded by k141_13_13 or k141_13_14. MetaNetX MNXR102550.
- ATP [cytosol] + H2O [cytosol] + Phosphatidylglycerophosphate (ditetradecanoyl, n-C14:0) [cytosol] -> ADP [cytosol] + H+ [cytosol] + Phosphatidylglycerophosphate (ditetradecanoyl, n-C14:0) [periplasm] + Phosphate [cytosol]. Phosphatidylglycerophosphate transport via ABC system (n-C14:0, periplasm), encoded by k141_13_13 or k141_13_14. MetaNetX MNXR102551.
- ATP [cytosol] + H2O [cytosol] + Phosphatidylglycerophosphate (ditetradec-7-enoyl, n-C14:1) [cytosol] -> ADP [cytosol] + H+ [cytosol] + Phosphatidylglycerophosphate (ditetradec-7-enoyl, n-C14:1) [periplasm] + Phosphate [cytosol]. Phosphatidylglycerophosphate transport via ABC system (n-C14:1, periplasm), encoded by k141_13_13 or k141_13_14. MetaNetX MNXR102552.
- ATP [cytosol] + H2O [cytosol] + Phosphatidylglycerophosphate (dihexadecanoyl, n-C16:0) [cytosol] -> ADP [cytosol] + H+ [cytosol] + Phosphatidylglycerophosphate (dihexadecanoyl, n-C16:0) [periplasm] + Phosphate [cytosol]. Phosphatidylglycerophosphate transport via ABC system (n-C16:0, periplasm), encoded by k141_13_13 or k141_13_14. MetaNetX MNXR102553.
- ATP [cytosol] + H2O [cytosol] + Phosphatidylglycerophosphate (dihexadec-9-enoyl, n-C16:1) [cytosol] -> ADP [cytosol] + H+ [cytosol] + Phosphatidylglycerophosphate (dihexadec-9-enoyl, n-C16:1) [periplasm] + Phosphate [cytosol]. Phosphatidylglycerophosphate transport via ABC system (n-C16:1, periplasm), encoded by k141_13_13 or k141_13_14. MetaNetX MNXR102554.
- ATP [cytosol] + H2O [cytosol] + Phosphatidylglycerophosphate (dioctadecanoyl, n-C18:0) [cytosol] -> ADP [cytosol] + H+ [cytosol] + Phosphatidylglycerophosphate (dioctadecanoyl, n-C18:0) [periplasm] + Phosphate [cytosol]. Phosphatidylglycerophosphate transport via ABC system (n-C18:0, periplasm), encoded by k141_13_13 or k141_13_14. MetaNetX MNXR102555.
- ATP [cytosol] + H2O [cytosol] + Phosphatidylglycerophosphate (dioctadec-11-enoyl, n-C18:1) [cytosol] -> ADP [cytosol] + H+ [cytosol] + Phosphatidylglycerophosphate (dioctadec-11-enoyl, n-C18:1) [periplasm] + Phosphate [cytosol]. Phosphatidylglycerophosphate transport via ABC system (n-C18:1, periplasm), encoded by k141_13_13 or k141_13_14. MetaNetX MNXR102558.
- Sodium [periplasm] + Propionate (n-C3:0) [periplasm] -> Sodium [cytosol] + Propionate (n-C3:0) [cytosol]. Na+/Propionate symporter (periplasm), encoded by k141_18_25. MetaNetX MNXR103093.
- ATP [cytosol] + H2O [cytosol] + L-Proline [periplasm] -> ADP [cytosol] + H+ [cytosol] + Phosphate [cytosol] + L-Proline [cytosol]. L-proline transport via ABC system (periplasm), encoded by k141_0_37 or k141_0_46 or k141_0_544 or (k141_0_544 and k141_10_34) or (k141_0_128 and k141_0_32 and k141_18_506) or (k141_18_482 and k141_18_483 and k141_18_484 and k141_18_485). Rhea 29815, 29816; MetaNetX MNXR103210.
- H+ [periplasm] + L-Proline [periplasm] -> H+ [cytosol] + L-Proline [cytosol]. L-proline reversible transport via proton symport (periplasm), encoded by k141_0_121 or k141_18_80. Rhea 28963, 28964; MetaNetX MNXR103211.
- Sodium [periplasm] + L-Proline [periplasm] -> Sodium [cytosol] + L-Proline [cytosol]. Na+/Proline-L symporter (periplasm), encoded by k141_18_25. Rhea 28967, 28968; MetaNetX MNXR103197.
- ATP [cytosol] + H2O [cytosol] + Putrescine [periplasm] -> ADP [cytosol] + H+ [cytosol] + Phosphate [cytosol] + Putrescine [cytosol]. Putrescine transport via ABC system (periplasm) (EC 3.6.3.31), encoded by k141_11_23 or k141_18_208 or k141_18_500 or k141_9_152 or (k141_15_2 and k141_18_208). Rhea 29995, 29996; MetaNetX MNXR103338.
- H+ [periplasm] + Putrescine [periplasm] -> H+ [cytosol] + Putrescine [cytosol]. Putrescine transport in via proton symport, encoded by k141_0_22. Rhea 28891, 28892; MetaNetX MNXR103340.
- Quinate [periplasm] <-> Quinate [cytosol]. Quinate transport (periplasm), no gene assigned. Rhea 35195, 35196; MetaNetX MNXR103397.
- H+ [periplasm] + Quinate [periplasm] -> H+ [cytosol] + Quinate [cytosol]. Quinateproton symport transport, encoded by k141_18_73. MetaNetX MNXR103399.
- 3 hydroxydecanoic acid [periplasm] <-> 3 hydroxydecanoic acid [cytosol]. R 3 Hydroxy acid transport diffusion C100   periplasm, no gene assigned.
- 3 Hydroxy 4Z decenic acid [periplasm] <-> 3 Hydroxy 4Z decenic acid [cytosol]. R 3 Hydroxy acid transport diffusion C101   periplasm, no gene assigned.
- 3 Hydroxytetradecanoic acid [periplasm] <-> 3 Hydroxytetradecanoic acid [cytosol]. R 3 Hydroxy acid transport diffusion C140   periplasm, no gene assigned.
- 3 hydroxyhexanoic acid [periplasm] <-> 3 hydroxyhexanoic acid [cytosol]. R 3 Hydroxy acid transport diffusion C60   periplasm, no gene assigned.
- ATP [cytosol] + H2O [cytosol] + D-Ribose [periplasm] -> ADP [cytosol] + H+ [cytosol] + Phosphate [cytosol] + D-Ribose [cytosol]. D-ribose transport via ABC system (periplasm) (EC 3.6.3.17), encoded by k141_0_139 or k141_0_140 or k141_0_141 or (k141_0_139 and k141_0_141) or (k141_0_138 and k141_0_139 and k141_0_140) or (k141_0_138 and k141_0_139 and k141_0_141) or (k141_0_138 and k141_0_140 and k141_0_141) or (k141_0_138 and k141_0_139 and k141_0_140 and k141_0_141). Rhea 29903, 29904; MetaNetX MNXR104034.
- ATP [cytosol] + H2O [cytosol] + Salmochelin-S4 [cytosol] -> ADP [cytosol] + H+ [cytosol] + Phosphate [cytosol] + Salmochelin-S4 [periplasm]. Salmochelin S4 transport via ABC system periplasm, encoded by k141_13_14. MetaNetX MNXR104260.
- Sodium [periplasm] + L-Serine [periplasm] -> Sodium [cytosol] + L-Serine [cytosol]. L-serine via sodium symport (periplasm), encoded by k141_18_510. Rhea 29575, 29576; MetaNetX MNXR104346.
- H+ [periplasm] + Shikimate [periplasm] -> H+ [cytosol] + Shikimate [cytosol]. Shikimate transport in via proton symport (periplasm), encoded by k141_18_73. Rhea 28971, 28972; MetaNetX MNXR104393.
- ATP [cytosol] + H2O [cytosol] + Sulfite [periplasm] -> ADP [cytosol] + H+ [cytosol] + Phosphate [cytosol] + Sulfite [cytosol]. Sulfite transport via ABC system (periplasm), encoded by k141_0_231 or (k141_18_208 and k141_8_21). MetaNetX MNXR104458.
- Phosphoenolpyruvate [cytosol] + Sucrose [periplasm] -> Pyruvate [cytosol] + Sucrose 6-phosphate [cytosol]. Sucrose transport via PEP:Pyr  (periplasm), encoded by k141_18_185. MetaNetX MNXR104643.
- ATP [cytosol] + H2O [cytosol] + L-Threonine [periplasm] -> ADP [cytosol] + H+ [cytosol] + Phosphate [cytosol] + L-Threonine [cytosol]. L-threonine transport via ABC system (periplasm), encoded by k141_18_482 and k141_18_483 and k141_18_484 and k141_18_485. MetaNetX MNXR104849.
- Sodium [periplasm] + L-Threonine [periplasm] -> Sodium [cytosol] + L-Threonine [cytosol]. L-threonine  via sodium symport (periplasm), encoded by k141_18_510. MetaNetX MNXR104842.
- 2 4 6 Trinitrotoluene [periplasm] -> 2 4 6 Trinitrotoluene [cytosol]. Trinitrotoluene transport via diffusion  periplasm to cytosol  irreversible, no gene assigned.
- Phosphoenolpyruvate [cytosol] + Trehalose [periplasm] -> Pyruvate [cytosol] + Alpha,alpha'-Trehalose 6-phosphate [cytosol]. Trehalose transport via PEP:Pyr PTS (periplasm) (EC 2.7.1.69), encoded by k141_18_185 or k141_18_388. MetaNetX MNXR104931.
- 4-Hydroxybenzoate [periplasm] + H+ [periplasm] -> 4-Hydroxybenzoate [cytosol] + H+ [cytosol]. UHBZ1t LPAREN pp RPAREN, encoded by k141_9_100. MetaNetX MNXR105109.
- H+ [periplasm] + Urate [periplasm] -> H+ [cytosol] + Urate [cytosol]. Uric acid transporter, encoded by k141_0_255.
- H+ [periplasm] + Uracil [periplasm] -> H+ [cytosol] + Uracil [cytosol]. Uracil transport in via proton symport (periplasm), encoded by k141_0_180 or k141_0_255. Rhea 29239, 29240; MetaNetX MNXR105148.
- Urea [periplasm] <-> Urea [cytosol]. Urea transport via facilitate diffusion (periplasm), encoded by k141_16_37. Rhea 32799, 32800; MetaNetX MNXR105156.
- ATP [cytosol] + H2O [cytosol] + L-Valine [periplasm] -> ADP [cytosol] + H+ [cytosol] + Phosphate [cytosol] + L-Valine [cytosol]. L-valine transport via ABC system (periplasm), encoded by (k141_0_128 and k141_0_32 and k141_18_506) or (k141_18_482 and k141_18_483 and k141_18_484 and k141_18_485). Rhea 29803, 29804; MetaNetX MNXR105187.
- H+ [periplasm] + Xanthine [periplasm] -> H+ [cytosol] + Xanthine [cytosol]. Xanthine transport in via proton symport (periplasm), encoded by k141_0_180 or k141_0_255. Rhea 29663, 29664; MetaNetX MNXR105227.
- ATP [cytosol] + H2O [cytosol] + D-Xylose [periplasm] -> ADP [cytosol] + H+ [cytosol] + Phosphate [cytosol] + D-Xylose [cytosol]. D-xylose transport via ABC system (periplasm), encoded by k141_0_140 or (k141_0_140 and k141_0_550). Rhea 29899, 29900; MetaNetX MNXR105268.
- H+ [periplasm] + D-Xylose [periplasm] -> H+ [cytosol] + D-Xylose [cytosol]. D-xylose transport in via proton symport (periplasm), encoded by k141_9_100. Rhea 28959, 28960; MetaNetX MNXR105271.
- ATP [cytosol] + H2O [cytosol] + (2R,4S)-2-methyl-2,3,3,4-tetrahydroxytetrahydrofuran [periplasm] -> ADP [cytosol] + H+ [cytosol] + (2R,4S)-2-methyl-2,3,3,4-tetrahydroxytetrahydrofuran [cytosol] + Phosphate [cytosol]. Autoinducer-2 ABC transporter, encoded by k141_0_141 and k141_0_550.
- (2R,4S)-2-methyl-2,3,3,4-tetrahydroxytetrahydrofuran [cytosol] -> (2R,4S)-2-methyl-2,3,3,4-tetrahydroxytetrahydrofuran [periplasm]. Quorum signal AI-2 exporter, no gene assigned.
- L-Arabinose [periplasm] + ATP [cytosol] + H2O [cytosol] -> ADP [cytosol] + L-Arabinose [cytosol] + H+ [cytosol] + Phosphate [cytosol]. L-arabinose transport via ABC system (periplasm) (EC 3.6.3.17), encoded by k141_0_139. MetaNetX MNXR95935.
- L-Arabinose [cytosol] + H+ [periplasm] -> L-Arabinose [periplasm] + H+ [cytosol]. L-arabinose transport via proton antiport (periplasm), encoded by k141_0_142 or k141_9_153. MetaNetX MNXR95937.
- Cadmium [cytosol] + H+ [periplasm] + Potassium [periplasm] -> Cadmium [periplasm] + H+ [cytosol] + Potassium [cytosol]. Cadmium (Cd+2) transport out via proton antiport (periplasm), encoded by k141_9_144. MetaNetX MNXR96498.
- Potassium [cytosol] + Ammonium [periplasm] -> Potassium [periplasm] + Ammonium [cytosol]. Ammonium transport out via K+ antiport (periplasm), encoded by k141_18_117. MetaNetX MNXR101952.
- Co2+ [cytosol] + H+ [periplasm] + Potassium [periplasm] -> Co2+ [periplasm] + H+ [cytosol] + Potassium [cytosol]. Cobalt transport out via proton antiporter (periplasm), encoded by k141_9_144. MetaNetX MNXR96822.
- H+ [periplasm] + Potassium [periplasm] + Nickel [cytosol] -> H+ [cytosol] + Potassium [cytosol] + Nickel [periplasm]. Nickel transport out via antiport (periplasm), encoded by k141_9_144. MetaNetX MNXR101957.
- H+ [periplasm] + Potassium [periplasm] + Zinc [cytosol] -> H+ [cytosol] + Potassium [cytosol] + Zinc [periplasm]. Zinc transport out via antiport (periplasm), encoded by k141_9_144. MetaNetX MNXR105279.
- ATP [cytosol] + D-Carnitine [periplasm] + H2O [cytosol] -> ADP [cytosol] + D-Carnitine [cytosol] + H+ [cytosol] + Phosphate [cytosol]. D-carnitine transport via ABC system (periplasm), encoded by k141_0_37 or k141_0_544 or (k141_0_544 and k141_10_34). MetaNetX MNXR96902.
- D-Carnitine [cytosol] + L-Carnitine [periplasm] -> D-Carnitine [periplasm] + L-Carnitine [cytosol]. L-carnitine/D-carnitine antiporter (periplasm), no gene assigned. MetaNetX MNXR96909.
- D-Carnitine [periplasm] + H+ [periplasm] -> D-Carnitine [cytosol] + H+ [cytosol]. D-carnitine outward transport (H+ antiport), encoded by k141_0_121. MetaNetX MNXR96903.
- ATP [cytosol] + Chromate [periplasm] + H2O [cytosol] -> ADP [cytosol] + Chromate [cytosol] + H+ [cytosol] + Phosphate [cytosol]. Chromate transport via ABC system (periplasm), encoded by k141_0_231 or (k141_18_208 and k141_8_21). MetaNetX MNXR96912.
- Chromate [cytosol] + H+ [periplasm] -> Chromate [periplasm] + H+ [cytosol]. Chromate transport out via proton antiport (cytoplasm to periplasm), no gene assigned. MetaNetX MNXR96913.
- ATP [cytosol] + L-Cysteine [cytosol] + H2O [cytosol] -> ADP [cytosol] + L-Cysteine [periplasm] + H+ [cytosol] + Phosphate [cytosol]. L-cysteine export via ABC system (cytoplasm to periplasm) (EC 3.6.3.21), encoded by k141_16_100 or (k141_16_100 and k141_9_8). Rhea 29783, 29784; MetaNetX MNXR97026.
- ATP [cytosol] + L-Cysteine [periplasm] + H2O [cytosol] -> ADP [cytosol] + L-Cysteine [cytosol] + H+ [cytosol] + Phosphate [cytosol]. L-cysteine uptake via ABC system (periplasm) (EC 3.6.3.21), encoded by (k141_0_126 and k141_4_4) or (k141_0_31 and k141_4_4). Rhea 29783, 29784; MetaNetX MNXR97025.
- D Arabinose [periplasm] + ATP [cytosol] + H2O [cytosol] -> ADP [cytosol] + D Arabinose [cytosol] + H+ [cytosol] + Phosphate [cytosol]. D-arabinose transport via ABC system (periplasm), encoded by k141_0_139. MetaNetX MNXR95934.
- D Arabinose [cytosol] + H+ [periplasm] -> D Arabinose [periplasm] + H+ [cytosol]. D-arabinose transport via proton antiport (periplasm), no gene assigned. MetaNetX MNXR97149.
- ATP [cytosol] + Glycine betaine [periplasm] + H2O [cytosol] -> ADP [cytosol] + Glycine betaine [cytosol] + H+ [cytosol] + Phosphate [cytosol]. Glycine betaine transport via ABC system (periplasm), encoded by k141_0_37 or k141_18_500. Rhea 32783, 32784; MetaNetX MNXR100314.
- Glycine betaine [cytosol] + H+ [periplasm] -> Glycine betaine [periplasm] + H+ [cytosol]. Glycine betaine transport via proton antiport (periplasm), no gene assigned.
- Glycine betaine [periplasm] + H+ [periplasm] -> Glycine betaine [cytosol] + H+ [cytosol]. Glycine betaine transport via proton symport (periplasm), encoded by k141_0_121. MetaNetX MNXR100315.
- Glycine [periplasm] + H+ [periplasm] -> Glycine [cytosol] + H+ [cytosol]. Glycine transport in via proton symport (periplasm), encoded by k141_18_88. Rhea 28899, 28900; MetaNetX MNXR100368.
- Glycine [cytosol] <-> Glycine [periplasm]. Glycine transport via facillitated diffusion, encoded by k141_16_37.
- ATP [cytosol] + Reduced glutathione [cytosol] + H2O [cytosol] -> ADP [cytosol] + Reduced glutathione [periplasm] + H+ [cytosol] + Phosphate [cytosol]. Glutathione export via ABC system (cytoplasm to periplasm), encoded by k141_13_13 or k141_16_100 or (k141_16_100 and k141_9_8). Rhea 29787, 29788; MetaNetX MNXR100447.
- ATP [cytosol] + Reduced glutathione [periplasm] + H2O [cytosol] -> ADP [cytosol] + Reduced glutathione [cytosol] + H+ [cytosol] + Phosphate [cytosol]. Reduced glutathione via ABC system (periplasm), encoded by k141_9_119 and k141_9_89 and k141_9_90. Rhea 29787, 29788; MetaNetX MNXR100448.
- H+ [periplasm] + Lactose [cytosol] -> H+ [cytosol] + Lactose [periplasm]. Lactose transport via proton aniport (periplasm), encoded by k141_0_142 or k141_9_153. Rhea 28863, 28864; MetaNetX MNXR101026.
- H+ [periplasm] + Lactose [periplasm] -> H+ [cytosol] + Lactose [cytosol]. Lactose transport via proton symport (periplasm), encoded by k141_9_189. Rhea 28867, 28868; MetaNetX MNXR101025.
- H+ [periplasm] + Melibiose [periplasm] -> H+ [cytosol] + Melibiose [cytosol]. Melibiose transport in via symport (periplasm), encoded by k141_9_227. MetaNetX MNXR138587.
- H+ [periplasm] + Melibiose [cytosol] -> H+ [cytosol] + Melibiose [periplasm]. Melibiose transport in via antiport (periplasm), encoded by k141_0_142 or k141_9_153. MetaNetX MNXR138588.
- H+ [periplasm] + L-Phenylalanine [periplasm] -> H+ [cytosol] + L-Phenylalanine [cytosol]. L-phenylalanine reversible transport via proton symport (periplasm), encoded by k141_18_56 or k141_18_80. Rhea 28923, 28924; MetaNetX MNXR102635.
- L-Phenylalanine [cytosol] -> L-Phenylalanine [periplasm]. L-phenylalanine transport out (periplasm), encoded by k141_18_56.
- ATP [cytosol] + H2O [cytosol] + Spermidine [periplasm] -> ADP [cytosol] + H+ [cytosol] + Phosphate [cytosol] + Spermidine [cytosol]. Spermidine transport via ABC system (periplasm) (EC 3.6.3.31), encoded by k141_11_23 or k141_18_208 or (k141_15_2 and k141_18_208). Rhea 29999, 30000; MetaNetX MNXR104494.
- H+ [periplasm] + Spermidine [cytosol] -> H+ [cytosol] + Spermidine [periplasm]. Spermidine transport out via proton antiport (periplasm), no gene assigned. Rhea 28735, 28736; MetaNetX MNXR104497.
- H+ [periplasm] + L-Tryptophan [periplasm] -> H+ [cytosol] + L-Tryptophan [cytosol]. L-tryptophan reversible transport via proton symport (periplasm), encoded by k141_18_56 or k141_18_80. Rhea 28879, 28880; MetaNetX MNXR104950.
- L-Tryptophan [cytosol] -> L-Tryptophan [periplasm]. L-tryptophan transport out (periplasm), encoded by k141_18_56.
- H+ [periplasm] + L-Tyrosine [periplasm] -> H+ [cytosol] + L-Tyrosine [cytosol]. L-tyrosine reversible transport via proton symport (periplasm), encoded by k141_18_56 or k141_18_80. Rhea 28875, 28876; MetaNetX MNXR105003.
- L-Tyrosine [cytosol] -> L-Tyrosine [periplasm]. L-tyrosine transport out (periplasm), encoded by k141_18_56.

Subsystem: Transport, Inner Membrane